Caulobacter crescentus CB15 (ModelSEED/ProjectNotebooks): Reactions with no subsystem (part 2 of 2)
Organism: Caulobacter vibrioides CB15
284 reactions and 222 genes.

reaction | equation | compartment | EC | gene rule | PMID
Lysophospholipase L2 (2-acylglycerophosphotidate, n-C18:0) | 2-octadecanoyl-sn-glycerol 3-phosphate + H2O <=> Glycerol-3-phosphate + H+ + ocdca | cytosol | 3.1.1.5 | peg_2066 or peg_2236 | -
Lysophospholipase L2 (2-acylglycerophosphotidate, n-C14:0) | H2O + 2-tetradecanoyl-sn-glycerol 3-phosphate <=> Myristic acid + Glycerol-3-phosphate + H+ | cytosol | 3.1.1.5 | peg_2066 or peg_2236 | -
Lysophospholipase L2 (2-acylglycerophosphotidate, n-C12:0) | 2-dodecanoyl-sn-glycerol 3-phosphate + H2O <=> Glycerol-3-phosphate + H+ + ddca | cytosol | 3.1.1.5 | peg_2066 or peg_2236 | -
Lysophospholipase L2 (2-acylglycerophosphotidate, n-C14:1) | H2O + 2-tetradec-7-enoyl-sn-glycerol 3-phosphate <=> Glycerol-3-phosphate + H+ + tetradecenoate | cytosol | 3.1.1.5 | peg_2066 or peg_2236 | -
Lysophospholipase L2 (2-acylglycerophosphoethanolamine, n-C14:1) | 2-Acyl-sn-glycero-3-phosphoethanolamine tetradec-7-enoyl + H2O <=> H+ + Glycerophosphoethanolamine + tetradecenoate | cytosol | 3.1.1.5 | peg_2066 or peg_2236 | -
Lysophospholipase L2 (2-acylglycerophosphoethanolamine, n-C18:0) | 2-Acyl-sn-glycero-3-phosphoethanolamine (n-C18:0) + H2O <=> H+ + Glycerophosphoethanolamine + ocdca_C18H35O2 | cytosol | - | peg_2066 or peg_2236 | -
Lysophospholipase L2 (2-acylglycerophosphoethanolamine, n-C12:0) | 2-Acyl-sn-glycero-3-phosphoethanolamine dodecanoyl + H2O <=> H+ + Glycerophosphoethanolamine + ddca | cytosol | 3.1.1.5 | peg_2066 or peg_2236 | -
Lysophospholipase L2 (2-acylglycerophosphoethanolamine, n-C14:0) | H2O + 2-Acyl-sn-glycero-3-phosphoethanolamine tetradecanoyl <=> Myristic acid + H+ + Glycerophosphoethanolamine | cytosol | 3.1.1.5 | peg_2066 or peg_2236 | -
Lysophospholipase L2 (2-acylglycerophosphoethanolamine, n-C16:0) | H2O + 2-Acyl-sn-glycero-3-phosphoethanolamine (n-C16:0) <=> H+ + Palmitate + Glycerophosphoethanolamine | cytosol | 3.1.1.5 | peg_2066 or peg_2236 | -
Lysophospholipase L2 (2-acylglycerophosphoglycerol, n-C16:0) | 2-Acyl-sn-glycero-3-phosphoglycerol hexadecanoyl + H2O <=> H+ + Palmitate + Glycerophosphoglycerol | cytosol | 3.1.1.5 | peg_2066 or peg_2236 | -
Lysophospholipase L1 (2-acylglycerophosphoglycerol, n-C16:0) (periplasm) | 1-Acyl-sn-glycero-3-phosphoglycerol hexadecanoyl + H2O <=> H+ + Palmitate + Glycerophosphoglycerol | cytosol | 3.1.1.5 | peg_2066 or peg_2236 | -
Lysophospholipase L1 (2-acylglycerophosphoethanolamine, n-C16:0) (periplasm) | 1-Acyl-sn-glycero-3-phosphoethanolamine hexadecanoyl + H2O <=> H+ + Palmitate + Glycerophosphoethanolamine | cytosol | 3.1.1.5 | peg_2066 or peg_2236 | -
Lysophospholipase L2 (2-acylglycerophosphoethanolamine, n-C18:0) | 2-Acyl-sn-glycero-3-phosphoethanolamine (n-C18:0) + H2O <=> H+ + ocdca + Glycerophosphoethanolamine | cytosol | 3.1.1.5 | peg_2066 or peg_2236 | -
Lysophospholipase L2 (2-acylglycerophosphoethanolamine, n-C16:1) | H2O + 2-Acyl-sn-glycero-3-phosphoethanolamine hexadec-9-enoyl <=> H+ + Glycerophosphoethanolamine + hexadecenoate | cytosol | 3.1.1.5 | peg_2066 or peg_2236 | -
Lysophospholipase L2 (2-acylglycerophosphoethanolamine, n-C18:1) | 2-Acyl-sn-glycero-3-phosphoethanolamine octadec-11-enoyl + H2O <=> octadecenoate + H+ + Glycerophosphoethanolamine | cytosol | 3.1.1.5 | peg_2066 or peg_2236 | -
Lysophospholipase L1 (2-acylglycerophosphoethanolamine, n-C14:1) (periplasm) | H2O + 1-Acyl-sn-glycero-3-phosphoethanolamine tetradec-7-enoyl <=> H+ + Glycerophosphoethanolamine + tetradecenoate | cytosol | 3.1.1.5 | peg_2066 or peg_2236 | -
Lysophospholipase L1 (2-acylglycerophosphoethanolamine, n-C14:0) (periplasm) | 1-Acyl-sn-glycero-3-phosphoethanolamine tetradecanoyl + H2O <=> Myristic acid + H+ + Glycerophosphoethanolamine | cytosol | 3.1.1.5 | peg_2066 or peg_2236 | -
Lysophospholipase L1 (2-acylglycerophosphoethanolamine, n-C16:1) (periplasm) | 1-Acyl-sn-glycero-3-phosphoethanolamine hexadec-9-enoyl + H2O <=> H+ + Glycerophosphoethanolamine + hexadecenoate | cytosol | 3.1.1.5 | peg_2066 or peg_2236 | -
Lysophospholipase L1 (2-acylglycerophosphoethanolamine, n-C12:0) (periplasm) | 1-Acyl-sn-glycero-3-phosphoethanolamine dodecanoyl + H2O <=> H+ + Glycerophosphoethanolamine + ddca | cytosol | 3.1.1.5 | peg_2066 or peg_2236 | -
Lysophospholipase L1 (2-acylglycerophosphoethanolamine, n-C18:1) (periplasm) | H2O + L-2-Lysophosphatidylethanolamine <=> octadecenoate + H+ + Glycerophosphoethanolamine | cytosol | 3.1.1.5 | peg_2066 or peg_2236 | -
fatty-acid--CoA ligase (octadecenoate) | octadecenoate + ATP + H+ + CoA => PPi + AMP + Octadecenoyl-CoA | cytosol | - | peg_1789 or peg_1314 or peg_3162 or peg_1161 or peg_962 | -
Lysophospholipase L2 (2-acylglycerophosphoglycerol, n-C18:1) | 2-Acyl-sn-glycero-3-phosphoglycerol octadec-11-enoyl + H2O <=> octadecenoate + H+ + Glycerophosphoglycerol | cytosol | 3.1.1.5 | peg_2066 or peg_2236 | -
Lysophospholipase L1 (2-acylglycerophosphoglycerol, n-C18:0) (periplasm) | H2O + 1-Acyl-sn-glycero-3-phosphoglycerol octadecanoyl <=> H+ + ocdca_C18H35O2 + Glycerophosphoglycerol | cytosol | - | peg_2066 or peg_2236 | -
Lysophospholipase L2 (2-acylglycerophosphoglycerol, n-C18:0) | H2O + 2-Acyl-sn-glycero-3-phosphoglycerol octadecanoyl <=> H+ + ocdca + Glycerophosphoglycerol | cytosol | 3.1.1.5 | peg_2066 or peg_2236 | -
Lysophospholipase L1 (2-acylglycerophosphoglycerol, n-C18:0) (periplasm) | H2O + 1-Acyl-sn-glycero-3-phosphoglycerol octadecanoyl <=> H+ + ocdca + Glycerophosphoglycerol | cytosol | 3.1.1.5 | peg_2066 or peg_2236 | -
Lysophospholipase L2 (2-acylglycerophosphoglycerol, n-C16:1) | H2O + 2-Acyl-sn-glycero-3-phosphoglycerol hexadec-9-enoyl <=> H+ + Glycerophosphoglycerol + hexadecenoate | cytosol | 3.1.1.5 | peg_2066 or peg_2236 | -
Lysophospholipase L2 (2-acylglycerophosphoglycerol, n-C12:0) | H2O + 2-Acyl-sn-glycero-3-phosphoglycerol dodecanoyl <=> H+ + Glycerophosphoglycerol + ddca | cytosol | 3.1.1.5 | peg_2066 or peg_2236 | -
Lysophospholipase L1 (2-acylglycerophosphoglycerol, n-C12:0) (periplasm) | H2O + 1-Acyl-sn-glycero-3-phosphoglycerol dodecanoyl <=> H+ + Glycerophosphoglycerol + ddca | cytosol | 3.1.1.5 | peg_2066 or peg_2236 | -
Lysophospholipase L2 (2-acylglycerophosphoglycerol, n-C14:1) | H2O + 2-Acyl-sn-glycero-3-phosphoglycerol tetradec-7-enoyl <=> H+ + tetradecenoate + Glycerophosphoglycerol | cytosol | 3.1.1.5 | peg_2066 or peg_2236 | -
Lysophospholipase L2 (2-acylglycerophosphoglycerol, n-C14:0) | H2O + 2-Acyl-sn-glycero-3-phosphoglycerol tetradecanoyl <=> Myristic acid + H+ + Glycerophosphoglycerol | cytosol | 3.1.1.5 | peg_2066 or peg_2236 | -
Lysophospholipase L1 (2-acylglycerophosphoglycerol, n-C18:1) (periplasm) | 1-Acyl-sn-glycero-3-phosphoglycerol octadec-11-enoyl + H2O <=> octadecenoate + H+ + Glycerophosphoglycerol | cytosol | 3.1.1.5 | peg_2066 or peg_2236 | -
Lysophospholipase L1 (2-acylglycerophosphoglycerol, n-C14:1) (periplasm) | 1-Acyl-sn-glycero-3-phosphoglycerol tetradec-7-enoyl + H2O <=> H+ + tetradecenoate + Glycerophosphoglycerol | cytosol | 3.1.1.5 | peg_2066 or peg_2236 | -
Lysophospholipase L1 (2-acylglycerophosphoglycerol, n-C14:0) (periplasm) | H2O + 1-Acyl-sn-glycero-3-phosphoglycerol tetradecanoyl <=> Myristic acid + H+ + Glycerophosphoglycerol | cytosol | 3.1.1.5 | peg_2066 or peg_2236 | -
Lysophospholipase L1 (2-acylglycerophosphoglycerol, n-C16:1) (periplasm) | H2O + 1-Acyl-sn-glycero-3-phosphoglycerol hexadec-9-enoyl <=> H+ + Glycerophosphoglycerol + hexadecenoate | cytosol | 3.1.1.5 | peg_2066 or peg_2236 | -
fatty-acid--CoA ligase (hexadecenoate), peroxisomal | ATP + H+ + CoA + hexadecenoate => PPi + Hexadecenoyl-CoA + AMP | cytosol | - | peg_1789 or peg_1314 or peg_3162 or peg_1161 or peg_962 | -
rxn00574 | Nitrate + 2 H+ => Nitrite + H2O | cytosol | - | none (spontaneous) | -
Lysophospholipase L1 (2-acylglycerophosphoethanolamine, n-C18:0) (periplasm) | H2O + H+ + L-2-Lysophosphatidylethanolamine => Glycerophosphoethanolamine + ocdca_C18H35O2 | cytosol | - | peg_2066 or peg_2236 | -
succinate dehyrdogenase | Ubiquinone-8 + FADH2 => Ubiquinol-8 + FAD | cytosol | - | peg_3500 and peg_3501 and peg_3502 and peg_3503 | -
guanylate kinase (GMP:dATP) | dATP + GMP <=> dADP + GDP | cytosol | - | peg_1671 | -
Glycerone phosphate phosphohydrolase (alkaline optimum) | H2O + Glycerone-phosphate => Phosphate + H+ + Glycerone | cytosol | 3.1.3.1, 3.1.3.2 | peg_2444 | -
3-Hydroxy-2-methylpropanoate:NAD+ oxidoreductase | 3-Hydroxyisobutyrate + NAD <=> NADH + H+ + 3-Oxo-2-methylpropanoate | cytosol | 1.1.1.31 | peg_75 or peg_712 or peg_1347 or peg_3163 or peg_1801 | -
2-Methyl-3-oxopropanoate:NAD+ oxidoreductase (CoA-propanoylating) | NAD + 3-Oxo-2-methylpropanoate + CoA <=> NADH + Propionyl-CoA + CO2 | cytosol | 1.2.1.27 | peg_1295 or peg_2257 | -
Dihydrolipoamide:NAD+ oxidoreductase | Dihydrolipoamide + NAD <=> NADH + H+ + Lipoamide | cytosol | 1.8.1.4 | peg_341 or peg_1719 | -
4-Hydroxy-L-glutamate:2-oxoglutarate aminotransferase | 4-Hydroxy-L-glutamate + 2-Oxoglutarate <=> 4-Hydroxy-2-oxoglutarate + L-Glutamate | cytosol | 2.6.1.23 | peg_1375 | -
(5-Glutamyl)-peptide:amino-acid 5-glutamyltransferase | L-Glutamate + L-3-Cyanoalanine + H+ => gamma-Glutamyl-3-aminopropiononitrile + H2O + CO2 | cytosol | 2.3.2.2 | peg_980 or peg_530 or peg_103 | -
10-Formyltetrahydrofolate:L-glutamate ligase (ADP-forming) | 10-Formyltetrahydrofolate + ATP + L-Glutamate => Phosphate + ADP + H+ + 10-Formyl-THF-L-glutamate | cytosol | 6.3.2.12, 6.3.2.17 | peg_3515 | -
Protein synthesis (B. subtilis) | 0.6114 L-Lysine + 0.1546 L-Histidine + 0.2145 L-Methionine + 0.2801 L-Asparagine + 0.3526 L-Threonine + 0.7723 Glycine + 0.2097 L-Tyrosine + 0.1028 L-Tryptophan + 0.1073 L-Cysteine + 0.3329 L-Phenylalanine + 0.3041 L-Proline + 0.4928 L-Glutamate + 0.4091 L-Serine + 0.4928 L-Glutamine + 0.6555 L-Leucine + 0.5051 L-Alanine + 0.5807 L-Valine + 0.2801 L-Aspartate + 0.5107 L-Isoleucine + 0.3653 L-Arginine <=> Protein | cytosol | - | peg_1242 and peg_1241 and peg_1042 and peg_1240 and peg_2494 and peg_7 and peg_1041 and peg_1246 and peg_1245 and peg_1244 and peg_1243 and peg_1040 and peg_766 and peg_1918 and peg_1910 and peg_1039 and peg_1313 and peg_1879 and peg_3333 and peg_495 and peg_496 and peg_1471 and peg_3175 and peg_3176 and peg_2442 and peg_459 and peg_658 and peg_3295 and peg_698 and peg_1709 and peg_1986 and peg_2512 and peg_3249 and peg_3723 and peg_1264 and peg_3201 and peg_3487 and peg_1263 and peg_463 and peg_63 and peg_1266 and peg_1260 and peg_1657 and peg_1259 and peg_1258 and peg_1335 and peg_1659 and peg_1857 and peg_1658 and peg_1253 and peg_1252 and peg_1251 and peg_1250 and peg_278 and peg_35 and peg_1257 and peg_1334 and peg_1256 and peg_1255 and peg_196 and peg_2421 and peg_1254 and peg_1892 and peg_2420 and peg_317 and peg_3271 and peg_318 and peg_637 and peg_1370 and peg_1249 and peg_1248 and peg_1369 and peg_1247 and peg_2419 and peg_3626 | -
aminopeptidase | H2O + ala-L-glu-L <=> L-Glutamate + L-Alanine | cytosol | - | peg_1681 or peg_96 or peg_2464 or peg_2911 or peg_2656 or peg_973 | -
aminopeptidase | H2O + gly-glu-L <=> L-Glutamate + Glycine | cytosol | - | peg_1681 or peg_96 or peg_2464 or peg_2911 or peg_2656 or peg_973 | -
aminopeptidase | H2O + L-alanylglycine <=> Glycine + L-Alanine | cytosol | 3.4.13.18 | peg_1681 or peg_96 or peg_2464 or peg_2911 or peg_2656 or peg_973 | -
aminopeptidase | H2O + gly-asn-L <=> L-Asparagine + Glycine | cytosol | - | peg_1681 or peg_96 or peg_2464 or peg_2911 or peg_2656 or peg_973 | -
aminopeptidase | Gly-Gln + H2O <=> L-Glutamine + Glycine | cytosol | 3.4.13.18 | peg_1681 or peg_96 or peg_2464 or peg_2911 or peg_2656 or peg_973 | -
Gly-Leu aminopeptidase | H2O + Gly-Leu <=> Glycine + L-Leucine | cytosol | 3.4.11.2 | peg_1681 or peg_96 or peg_2464 or peg_2911 or peg_2656 or peg_973 | -
Gly-Phe aminopeptidase | Gly-Phe + H2O <=> L-Phenylalanine + Glycine | cytosol | 3.4.11.2 | peg_1681 or peg_96 or peg_2464 or peg_2911 or peg_2656 or peg_973 | -
Gly-Try aminopeptidase | Gly-Tyr + H2O <=> Glycine + L-Tyrosine | cytosol | 3.4.11.2 | peg_1681 or peg_96 or peg_2464 or peg_2911 or peg_2656 or peg_973 | -
Gly-Cys aminopeptidase | Gly-Cys + H2O <=> L-Cysteine + Glycine | cytosol | 3.4.11.2 | peg_1681 or peg_96 or peg_2464 or peg_2911 or peg_2656 or peg_973 | -
aminopeptidase | H2O + gly-asp-L <=> Glycine + L-Aspartate | cytosol | 3.4.13.18 | peg_1681 or peg_96 or peg_2464 or peg_2911 or peg_2656 or peg_973 | -
aminopeptidase | H2O + Gly-Met <=> L-Methionine + Glycine | cytosol | 3.4.13.18 | peg_1681 or peg_96 or peg_2464 or peg_2911 or peg_2656 or peg_973 | -
aldehyde dehydrogenase (aminoacetaldehyde, NAD) | NAD + Aminoacetaldehyde + H2O <=> NADH + Glycine + 2 H+ | cytosol | - | peg_418 or peg_1836 | -
aminopeptidase | met-L-ala-L + H2O + H+ <=> L-Methionine + L-Alanine | cytosol | - | peg_1681 or peg_96 or peg_2464 or peg_2911 or peg_2656 or peg_973 | -
aminopeptidase | Ala-His + H2O <=> L-Histidine + L-Alanine | cytosol | 3.4.13.18 | peg_1681 or peg_96 or peg_2464 or peg_2911 or peg_2656 or peg_973 | -
aminopeptidase | Ala-Leu + H2O <=> L-Leucine + L-Alanine | cytosol | 3.4.13.18 | peg_1681 or peg_96 or peg_2464 or peg_2911 or peg_2656 or peg_973 | -
aminopeptidase | H2O + ala-L-Thr-L <=> L-Threonine + L-Alanine | cytosol | - | peg_1681 or peg_96 or peg_2464 or peg_2911 or peg_2656 or peg_973 | -
aminopeptidase | Ala-Gln + H2O <=> L-Glutamine + L-Alanine | cytosol | 3.4.13.18 | peg_1681 or peg_96 or peg_2464 or peg_2911 or peg_2656 or peg_973 | -
aminopeptidase | H2O + ala-L-asp-L <=> L-Alanine + L-Aspartate | cytosol | 3.4.13.18 | peg_1681 or peg_96 or peg_2464 or peg_2911 or peg_2656 or peg_973 | -
thiazole phosphate synthesis | L-Cysteine + ATP + 1-deoxy-D-xylulose5-phosphate + L-Tyrosine => PPi + 4-Methyl-5--2-phosphoethyl-thiazole + H2O + 4-Hydroxy-benzylalcohol + CO2 + L-Alanine + AMP | cytosol | - | peg_1852 or peg_935 or peg_1847 or peg_1868 or peg_1867 | -
cysteine synthase (Thiosulfate) | O-Acetyl-L-serine + H2S2O3 + trdrd <=> Sulfite + L-Cysteine + Acetate + trdox | cytosol | 2.5.1.47, 2.5.1.49 | peg_3599 | -
L-phenylalanine,tetrahydrobiopterin:oxygen | L-Phenylalanine + Tetrahydrobiopterin + O2 => L-Tyrosine + 4a-Hydroxytetrahydrobiopterin | cytosol | 1.14.16.1 | peg_1603 | -
4a-hydroxytetrahydrobiopterin hydro-lyase | 4a-Hydroxytetrahydrobiopterin <=> H2O + Dihydrobiopterin | cytosol | 4.2.1.96 | peg_244 | -
PPTT | Isopentenyldiphosphate + pendp => PPi + all-trans-Hexaprenyl diphosphate | cytosol | 2.5.1.-, 2.5.1.33 | peg_2052 or peg_2096 | -
trans-hexaprenyltranstransferase | all-trans-Hexaprenyl diphosphate + Isopentenyldiphosphate => PPi + all-trans-Heptaprenyl diphosphate | cytosol | 2.5.1.-, 2.5.1.30 | peg_2052 or peg_2096 | -
rxn12008 | all-trans-Heptaprenyl diphosphate + Isopentenyldiphosphate => PPi + Farnesylfarnesylgeraniol | cytosol | 2.5.1.- | peg_2052 or peg_2096 | -
Undecaprenyl-diphospho-N-acetylmuramoyl-(N-acetylglucosamine)- | NH3 + ATP + Undecaprenyl-diphospho-N-acetylmuramoyl-(N-acetylglucosamine)-L-alanyl-D-glutamyl-L-lysyl-D-alanyl-D-alanine => Phosphate + Undecaprenyl-diphospho-N-acetylmuramoyl-(N-acetylglucosamine)-L-alanyl-D-glutaminyl-L-lysyl-D-alanyl-D-alanine + ADP + H+ | cytosol | 6.3.1.2 | peg_1956 | -
Undecaprenyl-diphospho-N-acetylmuramoyl-(N-acetylglucosamine)- | NH3 + ATP + Undecaprenyl-diphospho-N-acetylmuramoyl--N-acetylglucosamine-L-ala-D-glu-meso-2-6-diaminopimeloyl-D-ala-D-ala => Phosphate + ADP + H+ + Undecaprenyl-diphospho-N-acetylmuramoyl-(N-acetylglucosamine)-L-alanyl-D-glutaminyl-meso-2,6-diaminopimeloyl-D-alanyl-D-alanine | cytosol | 6.3.1.2 | peg_1956 | -
LPS heptose kinase I (LPS core synthesis) | ATP + heptosyl-heptosyl-kdo2-lipidA <=> phospho-heptosyl-heptosyl-kdo2-lipidA + ADP | cytosol | - | INITIAL | -
heptosyltransferase III (LPS core synthesis) | phospho-heptosyl-heptosyl-kdo2-lipidA + ADP-L-glycero-D-manno-heptose <=> ADP + heptosyl-phospho-heptosyl-heptosyl-kdo2-lipidA | cytosol | - | INITIAL | -
LPS heptose kinase II (LPS core synthesis) | ATP + heptosyl-phospho-heptosyl-heptosyl-kdo2-lipidA <=> phospho-heptosyl-phospho-heptosyl-heptosyl-kdo2-lipidA + ADP | cytosol | - | INITIAL | -
3-deoxy-D-manno-octulosonic acid transferase III (LPS core biosynthesis) | phospho-heptosyl-phospho-heptosyl-heptosyl-kdo2-lipidA + CMP-KDO <=> kdo-phospho-heptosyl-phospho-heptosyl-heptosyl-kdo2-lipidA + CMP | cytosol | - | INITIAL | -
rhamnosyltransferase I (LPS core biosynthesis) | kdo-phospho-heptosyl-phospho-heptosyl-heptosyl-kdo2-lipidA + dTDP-rhamnose <=> inner core oligosaccharide lipid A + dTDP | cytosol | - | INITIAL | -
NAD kinase (dTTP) | TTP + NAD <=> NADP + dTDP | cytosol | 2.7.1.23 | peg_1215 | -
glucosyltransferase I (LPS core synthesis) | inner core oligosaccharide lipid A + UDP-glucose <=> glucosyl-inner core oligosaccharide lipid A + UDP | cytosol | - | INITIAL | -
galactosyltransferase I (LPS core synthesis) | UDP-glucose + glucosyl-inner core oligosaccharide lipid A <=> galactosyl-glucosyl-inner core oligosaccharide lipid A + UDP | cytosol | - | INITIAL | -
glucosyltransferase II (LPS core synthesis) | galactosyl-glucosyl-inner core oligosaccharide lipid A + UDP-glucose <=> glucosyl-galactosyl-glucosyl-inner core oligosaccharide lipid A + UDP | cytosol | - | INITIAL | -
glucosyltransferase III (LPS core synthesis) | UDP-glucose + glucosyl-galactosyl-glucosyl-inner core oligosaccharide lipid A <=> glucosyl-glucosyl-galactosyl-glucosyl-inner core oligosaccharide lipid A + UDP | cytosol | - | INITIAL | -
heptosyltransferase IV (LPS core synthesis) | glucosyl-glucosyl-galactosyl-glucosyl-inner core oligosaccharide lipid A + ADP-L-glycero-D-manno-heptose <=> core oligosaccharide lipid A + ADP | cytosol | - | INITIAL | -
NADPH:protein-disulfide oxidoreductase | NADP + Protein dithiol <=> Protein disulfide + NADPH + H+ | cytosol | 1.8.1.8 | peg_216 | -
3-Oxooctodecanoyl-ACP:malonyl-[acyl-carrier-protein] C-acyltransferase (decarboxylating) | Malonyl-acyl-carrierprotein- + H+ + hexadecanoyl-acp => 3-Oxooctodecanoyl-ACP + ACP + CO2 | cytosol | 2.3.1.0 | peg_1362 and peg_1668 | -
3-Hydroxyoctodecanoyl-ACP:NADP+ oxidoreductase | 3-Oxooctodecanoyl-ACP + NADPH + H+ <=> NADP + 3-Hydroxyoctodecanoyl-ACP | cytosol | 1.1.1.0 | peg_1665 | -
trans-Octodec-2-enoyl-ACP hydro-lyase | 3-Hydroxyoctodecanoyl-ACP <=> trans-Octodec-2-enoyl-ACP + H2O | cytosol | 4.2.1.0 | peg_1899 | -
trans-Octodec-2-enoyl-ACP:NAD+ oxidoreductase (A-specific) | NADH + trans-Octodec-2-enoyl-ACP + H+ => NAD + Octodecanoyl-ACP | cytosol | 1.3.1.0 | peg_3691 | -
rxn04133 | H2O + 5-Hydroxyisourate => (S)(+)-Allantoin_C4H6N4O3 + CO2 | cytosol | - | none (spontaneous) | -
rxn04132 | H2O + 5-Hydroxyisourate => (R)-Allantoin + CO2 | cytosol | - | none (spontaneous) | -
NCAIR synthetase and NCAIR mutase | ATP + AIR + H2CO3 => Phosphate + ADP + H+ + 5'-Phosphoribosyl-4-carboxy-5-aminoimidazole | cytosol | - | peg_3257 and peg_3258 | -
2-Acetolactate methylmutase | ALCTT <=> 2-Oxo-3-hydroxyisovalerate | cytosol | 5.4.99.3 | peg_2103 | -
CDP-diacylglycerol synthetase (n-C18:1) | CTP + 1,2-dioctadec-11-enoyl-sn-glycerol 3-phosphate <=> PPi + CDP-1,2-dioctadec-11-enoylglycerol | cytosol | 2.7.7.41 | peg_1905 | -
CDP-diacylglycerol synthetase (n-C18:0) | 1,2-dioctadecanoyl-sn-glycerol 3-phosphate + CTP <=> PPi + CDP-1,2-dioctadecanoylglycerol | cytosol | 2.7.7.41 | peg_1905 | -
CDP-diacylglycerol synthetase (n-C16:1) | CTP + 1,2-dihexadec-9-enoyl-sn-glycerol 3-phosphate <=> PPi + CDP-1,2-dihexadec-9-enoylglycerol | cytosol | 2.7.7.41 | peg_1905 | -
MECDPDH | NADH + H+ + 2-C-methyl-D-erythritol2-4-cyclodiphosphate => NAD + 1-Hydroxy-2-methyl-2-butenyl 4-diphosphate + H2O | cytosol | - | peg_848 | -
CDP-diacylglycerol synthetase (n-C16:0) | CTP + 1,2-dihexadecanoyl-sn-glycerol 3-phosphate <=> PPi + CDP-1,2-dihexadecanoylglycerol | cytosol | 2.7.7.41 | peg_1905 | -
CDP-diacylglycerol synthetase (n-C12:0) | CTP + 1,2-didodecanoyl-sn-glycerol 3-phosphate <=> PPi + CDP-1,2-didodecanoylglycerol | cytosol | 2.7.7.41 | peg_1905 | -
CDP-diacylglycerol synthetase (n-C14:1) | CTP + 1,2-ditetradec-7-enoyl-sn-glycerol 3-phosphate <=> PPi + CDP-1,2-ditetradec-7-enoylglycerol | cytosol | 2.7.7.41 | peg_1905 | -
CDP-diacylglycerol synthetase (n-C14:0) | CTP + 1,2-ditetradecanoyl-sn-glycerol 3-phosphate <=> PPi + CDP-1,2-ditetradecanoylglycerol | cytosol | 2.7.7.41 | peg_1905 | -
DNA synthesis | 0.8807 TTP + 0.884 dATP + 0.6692 dGTP + 0.6684 dCTP <=> 3.1023 PPi + DNA | cytosol | - | peg_1054 or peg_155 or peg_1571 or peg_1460 or peg_1961 or peg_2434 or peg_8 or peg_1992 or peg_3023 or peg_3584 or peg_372 or peg_1991 or peg_3185 or peg_345 or peg_159 or peg_1519 or peg_1513 or peg_1557 or peg_1699 or peg_1913 or peg_3725 | -
mRNA synthesis | 0.7706 ATP + 0.5853 CTP + 0.9496 GTP + 0.6331 UTP <=> 2.9386 PPi + mRNA | cytosol | - | peg_44 and peg_894 and peg_3021 and peg_1265 and peg_1551 and peg_197 and peg_407 and peg_501 and peg_765 and peg_502 | -
FACOAL140(ISO) | ATP + H+ + fa1 + CoA => PPi + fa1coa + AMP | cytosol | 6.2.1.3 | peg_1789 or peg_1314 or peg_3162 or peg_1161 or peg_962 | -
FACOAL150(anteiso) | ATP + H+ + CoA + fa4 => PPi + fa4coa + AMP | cytosol | 6.2.1.3 | peg_1789 or peg_1314 or peg_3162 or peg_1161 or peg_962 | -
FACOAL150(ISO) | ATP + fa3 + H+ + CoA => PPi + AMP + fa3coa | cytosol | 6.2.1.3 | peg_1789 or peg_1314 or peg_3162 or peg_1161 or peg_962 | -
FACOAL160(ISO) | ATP + H+ + CoA + fa6 => PPi + AMP + fa6coa | cytosol | 6.2.1.3 | peg_1789 or peg_1314 or peg_3162 or peg_1161 or peg_962 | -
FACOAL170(anteiso) | ATP + fa12 + H+ + CoA => fa12coa + PPi + AMP | cytosol | 6.2.1.3 | peg_1789 or peg_1314 or peg_3162 or peg_1161 or peg_962 | -
FACOAL170(ISO) | ATP + fa11 + H+ + CoA => PPi + fa11coa + AMP | cytosol | 6.2.1.3 | peg_1789 or peg_1314 or peg_3162 or peg_1161 or peg_962 | -
fumarate reductase | 2-Demethylmenaquinol 8 + Fumarate <=> 2-Demethylmenaquinone 8 + Succinate | cytosol | 1.3.99.1 | peg_3500 and peg_3501 and peg_3502 and peg_3503 | -
fumarate reductase | Menaquinol 8 + Fumarate <=> Menaquinone 8 + Succinate | cytosol | 1.3.99.1 | peg_3500 and peg_3501 and peg_3502 and peg_3503 | -
L-Lactate dehydrogenase (menaquinone) | Menaquinone 8 + L-Lactate => Menaquinol 8 + Pyruvate | cytosol | 1.1.2.3 | peg_1147 | -
dihydroorotic acid (menaquinone-8) | Menaquinone 8 + S-Dihydroorotate => Menaquinol 8 + Orotate | cytosol | 1.3.3.1 | peg_527 | -
S-adenosylmethione:2-demethylmenaquinone methyltransferase | 2-Demethylmenaquinone 8 + S-Adenosyl-L-methionine => Menaquinone 8 + H+ + S-Adenosyl-homocysteine | cytosol | - | peg_3682 | -
Methyltransferase | 5-Methyltetrahydropteroyltri-L-glutamate + H+ + S-Adenosyl-homocysteine <=> Tetrahydropteroyltri-L-glutamate + S-Adenosyl-L-methionine | cytosol | 2.1.1.- | peg_481 | -
Biotin synthase | S + Dethiobiotin + S-Adenosyl-L-methionine => L-Methionine + H+ + 5'-Deoxyadenosine + BIOT | cytosol | 2.8.1.6 | peg_3495 | -
isohexadecanoyl-phosphatidate cytidylyltransferase | CTP + 1,2-diisohexadecanoyl-sn-glycerol 3-phosphate <=> PPi + CDP-1,2-diisohexadecanoylglycerol | cytosol | 2.7.7.41 | peg_1905 | -
anteisopentadecanoyl-phosphatidate cytidylyltransferase | CTP + 1,2-dianteisopentadecanoyl-sn-glycerol 3-phosphate <=> PPi + CDP-1,2-dianteisopentadecanoylglycerol | cytosol | 2.7.7.41 | peg_1905 | -
isopentadecanoyl-phosphatidate cytidylyltransferase | CTP + 1,2-diisopentadecanoyl-sn-glycerol 3-phosphate <=> PPi + CDP-1,2-diisopentadecanoylglycerol | cytosol | 2.7.7.41 | peg_1905 | -
isotetradecanoyl-phosphatidate cytidylyltransferase | 1,2-diisotetradecanoyl-sn-glycerol 3-phosphate + CTP <=> PPi + CDP-1,2-diisotetradecanoylglycerol | cytosol | 2.7.7.41 | peg_1905 | -
anteisoheptadecanoyl-phosphatidate cytidylyltransferase | CTP + 1,2-dianteisoheptadecanoyl-sn-glycerol 3-phosphate <=> PPi + CDP-1,2-dianteisoheptadecanoylglycerol | cytosol | 2.7.7.41 | peg_1905 | -
isoheptadecanoyl-phosphatidate cytidylyltransferase | CTP + 1,2-diisoheptadecanoyl-sn-glycerol 3-phosphate <=> PPi + CDP-1,2-diisoheptadecanoylglycerol | cytosol | 2.7.7.41 | peg_1905 | -
rxn03931 | DKDI + H2O => H+ + DKH | cytosol | 3.7.1.- | peg_1292 | -
ATP:5-dehydro-2-deoxy-D-gluconate 6-phosphotransferase | ATP + DKH <=> ADP + DKHP | cytosol | - | peg_1294 and peg_1291 | -
Sulfate adenyltransferase | ATP + Sulfate + H2O + GTP <=> PPi + APS + Phosphate + GDP | cytosol | - | peg_1473 and peg_1474 | -
APSPTi | APS + trdrd => Sulfite + trdox + AMP | cytosol | 1.8.4.10 | peg_1117 | -
acyl-CoA dehydrogenase (tetradecanoyl-CoA) | (2E)-Tetradecenoyl-CoA + NADH + H+ => NAD + Myristoyl-CoA | cytosol | - | peg_78 or peg_1304 | -
acyl-CoA dehydrogenase (dodecanoyl-CoA) | NADH + (2E)-Dodecenoyl-CoA + H+ => NAD + Lauroyl-CoA | cytosol | - | peg_78 or peg_1304 | -
acyl-CoA dehydrogenase (decanoyl-CoA) | NADH + (2E)-Decenoyl-CoA + H+ => NAD + Decanoyl-CoA | cytosol | - | peg_78 or peg_1304 | -
acyl-CoA dehydrogenase (octanoyl-CoA) | NADH + H+ + (2E)-Octenoyl-CoA => Octanoyl-CoA + NAD | cytosol | - | peg_78 or peg_1304 | -
aminopeptidase | H2O + gly-pro-L => L-Proline + Glycine + H+ | cytosol | - | peg_1681 or peg_96 or peg_2464 or peg_2911 or peg_2656 or peg_973 | -
Ferrocytochrome-c:oxygen oxidoreductase | 4 Cytochrome c2+ + O2 + 4 H+ <=> 2 H2O + 4 Cytochrome c3+ | cytosol | 1.7.2.1, 1.9.3.1 | peg_1396 or peg_1395 or peg_1394 or peg_1397 or peg_3376 or peg_3380 or peg_3381 | -
acyl-CoA dehydrogenase (hexadecanoyl-CoA) | (2E)-Hexadecenoyl-CoA + NADH + H+ => NAD + Palmitoyl-CoA | cytosol | - | peg_78 or peg_1304 | -
aldehyde dehydrogenase (glyoxylate, NAD) | NAD + H2O + Glyoxalate <=> NADH + 2 H+ + Oxalate | cytosol | - | peg_418 or peg_1836 | -
O-Succinylbenzoyl-CoA 1,4-dihydroxy-2-naphthoate-lyase | Succinylbenzoyl-CoA => 1-4-Dihydroxy-2-naphthoate + CoA | cytosol | 4.1.3.36 | peg_1802 | -
hydrogen peroxide reductase (thioredoxin) | H2O2 + trdrd => 2 H2O + trdox | cytosol | 1.11.1.- | peg_3513 | -
adenylate kinase (Inorganic triphosphate) | H+ + Triphosphate + AMP <=> PPi + ADP | cytosol | - | peg_1262 | -
2-octaprenyl-6-methoxyphenol hydroxylase | O2 + 2-Octaprenyl-6-methoxyphenol => 2-Octaprenyl-6-methoxy-1,4-benzoquinone + H2O | cytosol | - | peg_106 | -
(S)-2-methylbutanoyl-CoA:acceptor 2,3-oxidoreductase | FAD + 2-Methylbutyryl-CoA <=> FADH2 + Tiglyl-CoA | cytosol | 1.3.99.12 | peg_1343 | -
(S)-2-methylbutanoyl-CoA:oxygen 2,3-oxidoreductase | O2 + 2 2-Methylbutyryl-CoA => 2 H2O + 2 Tiglyl-CoA | cytosol | 1.3.99.2 | peg_78 or peg_1304 | -
Lysophospholipase L1 (2-acylglycerophosphoethanolamine, n-C18:0) (periplasm) | H2O + H+ + L-2-Lysophosphatidylethanolamine => ocdca + Glycerophosphoethanolamine | cytosol | 3.1.1.5 | peg_2066 or peg_2236 | -
Acetyl-CoA:carbon-dioxide ligase (ADP-forming) | Carboxybiotin-carboxyl-carrier protein + Acetyl-CoA <=> Malonyl-CoA + Holo-[carboxylase] | cytosol | 6.4.1.2 | peg_2969 and peg_3516 | -
biotin-carboxyl-carrier-protein:carbon-dioxide ligase (ADP-forming) | ATP + H2CO3 + Holo-[carboxylase] <=> Phosphate + ADP + H+ + Carboxybiotin-carboxyl-carrier protein | cytosol | 6.3.4.14 | peg_1871 and peg_1870 and peg_1923 | -